A KEGG organism pathway
Organism: Rhodococcus sp. DK176
The steps and any description are KEGG's general ones. This genome's genes are matched to them by orthology.
Only part of this genome's gene assignments is listed here.

Reactions:
Pyruvate => (S)-2-Acetolactate. (S)-2-Acetolactate + CO2 <=> 2 Pyruvate (R00226, EC 2.2.1.6). Catalysed by acetolactate synthase I/III small subunit: ilvN (PSR88_33000).
2-Oxobutanoate => (S)-2-Aceto-2-hydroxybutanoate. Pyruvate + 2-Oxobutanoate <=> (S)-2-Aceto-2-hydroxybutanoate + CO2 (R08648, EC 2.2.1.6). Catalysed by acetolactate synthase I/III small subunit: ilvN.

This pathway is Valine, leucine and isoleucine biosynthesis - Rhodococcus sp. DK176.
KEGG pathway rhde00290
Class: Metabolism > Amino acid metabolism

Modules complete in this genome:
Isoleucine biosynthesis, threonine => 2-oxobutanoate => isoleucine (M00570)
